AGORA2 Staphylococcus epidermidis W23144: Aminosugar metabolism
Organism: Staphylococcus epidermidis W23144
13 reactions and 19 genes.

1. Phosphoacetylglucosamine Mutase (ACGAMPM), EC 5.4.2.3
   N-acetyl-D-glucosamine 6-phosphate(2-) <-> N-Acetyl-D-glucosamine 1-phosphate  (cytosol)
   Genes: HMPREF0791_RS00825 or WP_002458724.1
   MetaNetX MNXR95250

2. UDP-N-Acetylglucosamine Diphosphorylase (UAGDP), EC 2.7.7.23
   N-Acetyl-D-glucosamine 1-phosphate + H+ + UTP -> Diphosphate + UDP-N-acetyl-alpha-D-glucosamine(2-)  (cytosol)
   Genes: (HMPREF0791_RS00310 and HMPREF0791_RS00310) or HMPREF0791_RS03140
   MetaNetX MNXR105033

3. UDP-N-acetylglucosamine 2-epimerase (UAG2E), EC 5.1.3.14
   UDP-N-acetyl-alpha-D-glucosamine(2-) <-> UDP-N-acetyl-D-mannosamine  (cytosol)
   Genes: HMPREF0791_RS00945 or WP_032602800.1
   MetaNetX MNXR55976

4. beta-1,4-N-acetylmannosaminyltransferase (UACMAMAT), EC 2.4.1.187
   UDP-N-acetyl-D-mannosamine + Undecaprenyl diphospho N-acetyl-glucosamine <-> N-Acetyl-beta-D-mannosaminyl-1,4-N-acetyl-D- glucosaminyldiphosphoundecaprenol + H+ + UDP  (cytosol)
   Genes: HMPREF0791_RS11405 or WP_032602646.1
   MetaNetX MNXR71097

5. UDP-N-acetyl-D-glucosamine 2-epimerase (Hydrolysis) (UAG2EMA), EC 3.2.1.183, 5.1.3.14, 5.1.3.7
   H2O + UDP-N-acetyl-alpha-D-glucosamine(2-) <-> N-acetyl-D-mannosamine + H+ + UDP  (cytosol)
   Genes: HMPREF0791_RS00945 or WP_032602800.1
   KEGG R00414; MetaNetX MNXR105025

6. N-acetylneuraminate synthase (ACNAMS), EC 2.5.1.56, 4.1.3.19
   N-acetyl-D-mannosamine + H2O + Phosphoenolpyruvate -> N-acetylneuraminate + phosphate  (cytosol)
   Genes: WP_002476255.1
   MetaNetX MNXR26433

7. UDP-N-Acetylglucosamine 4-Epimerase (UAG4E), EC 5.1.3.7
   UDP-N-acetyl-alpha-D-glucosamine(2-) <-> UDP-N-acetyl-D-galactosamine(2-)  (cytosol)
   Genes: WP_002445742.1
   MetaNetX MNXR55978

8. UDP-N-acetylglucosamine 1-carboxyvinyltransferase (EC 2.5.1.7) (UAGCVT_r)
   Phosphoenolpyruvate + UDP-N-acetyl-alpha-D-glucosamine(2-) <-> phosphate + UDP-N-acetyl-3-O-(1-carboxyvinyl)-D-glucosamine  (cytosol)
   Genes: HMPREF0791_RS00995 or WP_002447801.1 or HMPREF0791_RS00885 or WP_002447780.1
   MetaNetX MNXR55980

9. N-Acetylneuraminate 9-Phosphate Pyruvate-Lyase (Pyruvate-Phosphorylating) (ACNAM9PL), EC 2.5.1.57
   N-acetyl-D-mannosamine 6-phosphate(2-) + H2O + Phosphoenolpyruvate -> N-Acetylneuraminate 9-phosphate + phosphate  (cytosol)
   Genes: WP_002476255.1
   MetaNetX MNXR95288

10. N-Acetylglucosamine-6-Phosphate Deacetylase (AGDC), EC 3.5.1.25
   N-acetyl-D-glucosamine 6-phosphate(2-) + H2O -> Acetate + D-Glucosamine 6-phosphate  (cytosol)
   Genes: WP_002445893.1 or HMPREF0791_RS11100
   Rhea 22939; KEGG R02059; MetaNetX MNXR95528

11. Glucosamine-6-Phosphate Deaminase (G6PDA), EC 3.5.99.6
   D-Glucosamine 6-phosphate + H2O -> D-Fructose 6-phosphate + Ammonium  (cytosol)
   Genes: WP_002445756.1 or HMPREF0791_RS11835
   Rhea 12175; KEGG R00765; MetaNetX MNXR99905

12. Glutamine-Fructose-6-Phosphate Transaminase (GF6PTA), EC 2.6.1.16
   D-Fructose 6-phosphate + L-glutamine -> D-Glucosamine 6-phosphate + L-glutamate  (cytosol)
   Genes: HMPREF0791_RS00750
   MetaNetX MNXR100107

13. UDPglucosamine 4-epimerase (G4E)
   UDP-glucosamine <-> UDP-galactosamine  (cytosol)
   Genes: WP_002445742.1